One subsystem of GCA_003315195.1 (dienerlab/2026_strain_course), a genome-scale metabolic model of an organism or community that the file does not name: 7 reactions and 3 genes.

reaction | equation | compartment | EC | gene rule | PMID
L-Leucine:2-oxoglutarate aminotransferase | 2-Oxoglutarate + L-Leucine ⇌ L-Glutamate + 4MOP | cytosol | 2.6.1.6, 2.6.1.42 | QNRV01000001_1_105 or QNRV01000011_1_45 | -
L-Valine:2-oxoglutarate aminotransferase | 2-Oxoglutarate + L-Valine ⇌ L-Glutamate + 3-Methyl-2-oxobutanoate | cytosol | 2.6.1.6, 2.6.1.42 | QNRV01000001_1_105 or QNRV01000011_1_45 | -
L-Isoleucine:2-oxoglutarate aminotransferase | 2-Oxoglutarate + L-Isoleucine ⇌ L-Glutamate + 3MOP | cytosol | 2.6.1.6, 2.6.1.42 | QNRV01000001_1_105 or QNRV01000011_1_45 | -
2,3-Dihydroxy-3-methylbutanoate hydro-lyase | 2,3-Dihydroxy-isovalerate → H2O + 3-Methyl-2-oxobutanoate | cytosol | 4.2.1.9 | QNRV01000016_1_16 | -
(R)-2,3-Dihydroxy-3-methylpentanoate hydro-lyase | 2,3-Dihydroxy-3-methylvalerate → H2O + 3MOP | cytosol | 4.2.1.9 | QNRV01000016_1_16 | -
dihydroxy-acid dehydratase (2,3-dihydroxy-3-methylpentanoate) | 2,3-Dihydroxy-3-methylvalerate → H2O + (R)-2-Oxo-3-methylpentanoate | cytosol | 4.2.1.9 | QNRV01000016_1_16 | -
(R)-2,3-Dihydroxy-3-methylbutanoate hydro-lyase | (2R)-2,3-dihydroxy-3-methylbutanoate → H2O + 3-Methyl-2-oxobutanoate | cytosol | 4.2.1.9 | QNRV01000016_1_16 | -

Genes: QNRV01000001_1_105, QNRV01000011_1_45, QNRV01000016_1_16

Subsystem: L-isoleucine biosynthesis IV